A KEGG organism pathway
Organism: Staphylococcus aureus subsp. aureus TCH60 (Prokaryotes > Bacteria > Bacilli > Staphylococcus)
The steps and any description are KEGG's general ones. This genome's genes are matched to them by orthology.

[Reaction sequence 1]
1) Acetyl-CoA + Oxaloacetate <=> Citrate. Citrate + CoA <=> Acetyl-CoA + H2O + Oxaloacetate (R00351, EC 2.3.3.1). Catalysed by citrate synthase: HMPREF0772_11456.
2) Citrate <=> Isocitrate. Citrate <=> cis-Aconitate + H2O (R01325, EC 4.2.1.3). Catalysed by aconitate hydratase: acnA (HMPREF0772_11859). Then: Isocitrate <=> cis-Aconitate + H2O (R01900, EC 4.2.1.3). Catalysed by aconitate hydratase: acnA. Alternatively: Citrate <=> Isocitrate (R01324, EC 4.2.1.3). Catalysed by aconitate hydratase: acnA.
3) Isocitrate => 2-Oxoglutarate. Isocitrate + NADP+ <=> Oxalosuccinate + NADPH + H+ (R01899, EC 1.1.1.42). Catalysed by isocitrate dehydrogenase: icd (HMPREF0772_11457). Then: Oxalosuccinate <=> 2-Oxoglutarate + CO2 (R00268, EC 1.1.1.42). Catalysed by isocitrate dehydrogenase: icd. Alternatively: Isocitrate + NADP+ <=> 2-Oxoglutarate + CO2 + NADPH + H+ (R00267, EC 1.1.1.42). Catalysed by isocitrate dehydrogenase: icd.
4) 2-Oxoglutarate + Enzyme N6-(lipoyl)lysine => [Dihydrolipoyllysine-residue succinyltransferase] S-succinyldihydrolipoyllysine. 2-Oxoglutarate + Thiamin diphosphate <=> 3-Carboxy-1-hydroxypropyl-ThPP + CO2 (R00621, EC 1.2.4.2). Catalysed by 2-oxoglutarate dehydrogenase E1 component: sucA (HMPREF0772_11796). Then: 3-Carboxy-1-hydroxypropyl-ThPP + Enzyme N6-(lipoyl)lysine <=> [Dihydrolipoyllysine-residue succinyltransferase] S-succinyldihydrolipoyllysine + Thiamin diphosphate (R03316, EC 1.2.4.2). Catalysed by 2-oxoglutarate dehydrogenase E1 component: sucA. Alternatively: 2-Oxoglutarate + Enzyme N6-(lipoyl)lysine <=> [Dihydrolipoyllysine-residue succinyltransferase] S-succinyldihydrolipoyllysine + CO2 (R01700, EC 1.2.4.2). Catalysed by 2-oxoglutarate dehydrogenase E1 component: sucA.
5) [Dihydrolipoyllysine-residue succinyltransferase] S-succinyldihydrolipoyllysine <=> Succinyl-CoA + Enzyme N6-(dihydrolipoyl)lysine. Succinyl-CoA + Enzyme N6-(dihydrolipoyl)lysine <=> CoA + [Dihydrolipoyllysine-residue succinyltransferase] S-succinyldihydrolipoyllysine (R02570, EC 2.3.1.61). Catalysed by 2-oxoglutarate dehydrogenase E2 component (dihydrolipoamide succinyltransferase): sucB (HMPREF0772_11797).
6) Enzyme N6-(dihydrolipoyl)lysine <=> Enzyme N6-(lipoyl)lysine. Enzyme N6-(dihydrolipoyl)lysine + NAD+ <=> Enzyme N6-(lipoyl)lysine + NADH + H+ (R07618, EC 1.8.1.4). Catalysed by dihydrolipoyl dehydrogenase: lpdA (HMPREF0772_11622), lpdA (HMPREF0772_12136).
* Alternative to steps 4-5: 2-Oxoglutarate <=> Succinyl-CoA. 2 Reduced ferredoxin + Succinyl-CoA + CO2 + 2 H+ <=> 2 Oxidized ferredoxin + 2-Oxoglutarate + CoA (R01197, EC 1.2.7.11, 1.2.7.3). Catalysed by 2-oxoglutarate/2-oxoacid ferredoxin oxidoreductase subunit alpha: HMPREF0772_11939; 2-oxoglutarate/2-oxoacid ferredoxin oxidoreductase subunit beta: HMPREF0772_11938.
7) Succinyl-CoA <=> Succinate. ATP + Succinate + CoA <=> ADP + Orthophosphate + Succinyl-CoA (R00405, EC 6.2.1.5). Catalysed by succinyl-CoA synthetase alpha subunit: HMPREF0772_11985; succinyl-CoA synthetase beta subunit: sucC (HMPREF0772_11986).
8) Succinate <=> Fumarate. Quinone + Succinate <=> Hydroquinone + Fumarate (R02164, EC 1.3.5.1). Catalysed by succinate dehydrogenase flavoprotein subunit: sdhA (HMPREF0772_12085); succinate dehydrogenase iron-sulfur subunit: sdhB (HMPREF0772_12084); succinate dehydrogenase cytochrome b subunit: HMPREF0772_12086.
9) Fumarate <=> (S)-Malate. (S)-Malate <=> Fumarate + H2O (R01082, EC 4.2.1.2). Catalysed by fumarate hydratase, class II: fumC (HMPREF0772_11293).
10) (S)-Malate => Oxaloacetate. (S)-Malate + Quinone <=> Oxaloacetate + Hydroquinone (R00361, EC 1.1.5.4). Catalysed by malate dehydrogenase (quinone): mqo (HMPREF0772_10824), mqo (HMPREF0772_10585).

[Reaction sequence 2]
1) Pyruvate + Thiamin diphosphate => 2-(alpha-Hydroxyethyl)thiamine diphosphate. Pyruvate + Thiamin diphosphate <=> 2-(alpha-Hydroxyethyl)thiamine diphosphate + CO2 (R00014, EC 1.2.4.1). Catalysed by pyruvate dehydrogenase E1 component subunit alpha: pdhA (HMPREF0772_12139); pyruvate dehydrogenase E1 component subunit beta: HMPREF0772_12138.
2) 2-(alpha-Hydroxyethyl)thiamine diphosphate + Enzyme N6-(lipoyl)lysine <=> [Dihydrolipoyllysine-residue acetyltransferase] S-acetyldihydrolipoyllysine + Thiamin diphosphate (R03270, EC 1.2.4.1). Catalysed by pyruvate dehydrogenase E1 component subunit alpha: pdhA; pyruvate dehydrogenase E1 component subunit beta: HMPREF0772_12138.
3) [Dihydrolipoyllysine-residue acetyltransferase] S-acetyldihydrolipoyllysine <=> Acetyl-CoA + Enzyme N6-(dihydrolipoyl)lysine. Acetyl-CoA + Enzyme N6-(dihydrolipoyl)lysine <=> CoA + [Dihydrolipoyllysine-residue acetyltransferase] S-acetyldihydrolipoyllysine (R02569, EC 2.3.1.12). Catalysed by pyruvate dehydrogenase E2 component (dihydrolipoyllysine-residue acetyltransferase): HMPREF0772_12137.
* Alternative to steps 1-3: Pyruvate => Acetyl-CoA. Pyruvate + CoA + NAD+ <=> Acetyl-CoA + CO2 + NADH + H+ (R00209, EC 1.2.1.104). Catalysed by pyruvate dehydrogenase E1 component subunit alpha: pdhA; pyruvate dehydrogenase E1 component subunit beta: HMPREF0772_12138; dihydrolipoyl dehydrogenase: lpdA; pyruvate dehydrogenase E2 component (dihydrolipoyllysine-residue acetyltransferase): HMPREF0772_12137. Alternatively: 2 Reduced ferredoxin + Acetyl-CoA + CO2 + 2 H+ <=> 2 Oxidized ferredoxin + Pyruvate + CoA (R01196, EC 1.2.7.11). Catalysed by 2-oxoglutarate/2-oxoacid ferredoxin oxidoreductase subunit alpha: HMPREF0772_11939; 2-oxoglutarate/2-oxoacid ferredoxin oxidoreductase subunit beta: HMPREF0772_11938.
4) Enzyme N6-(dihydrolipoyl)lysine <=> Enzyme N6-(lipoyl)lysine. Reaction R07618 (lpdA), as in step 6 of reaction sequence 1.

[Further reactions]
* Oxaloacetate => Phosphoenolpyruvate. ATP + Oxaloacetate <=> ADP + Phosphoenolpyruvate + CO2 (R00341, EC 4.1.1.49). Catalysed by phosphoenolpyruvate carboxykinase (ATP): pckA (HMPREF0772_11365).
* Pyruvate => Oxaloacetate. ATP + Pyruvate + HCO3- <=> ADP + Orthophosphate + Oxaloacetate (R00344, EC 6.4.1.1). Catalysed by pyruvate carboxylase: pyc (HMPREF0772_12118).

The pathway described above: Citrate cycle (TCA cycle) - Staphylococcus aureus subsp. aureus TCH60
KEGG pathway suq00020
Class: Metabolism > Carbohydrate metabolism

[Modules complete in this genome]
* Citrate cycle, first carbon oxidation, oxaloacetate => 2-oxoglutarate (M00010)
* Citrate cycle, second carbon oxidation, 2-oxoglutarate => oxaloacetate (M00011)
* Gluconeogenesis, oxaloacetate => fructose-6P (M00003)
* Citrate cycle (TCA cycle, Krebs cycle) (M00009)
* Pyruvate oxidation, pyruvate => acetyl-CoA (M00307)
